1042156.0 (lanl/friendlyNets): Glycine, serine and threonine metabolism
Organism: Clostridium sp. SY8519
16 reactions and 21 genes.
The model file names no subsystems; reactions are grouped by the subsystem or pathway that their identifiers have in BiGG, VMH, KEGG or MetaCyc, so a group may be only a fragment of its pathway.

- ATP + L-Aspartate ⇌ 4-Phospho-L-aspartate + ADP in the cytosol. ATP:L-aspartate 4-phosphotransferase (EC 2.7.2.4), encoded by BAK48000.1.
- NADPH + H+ + 4-Phospho-L-aspartate → NADP + Phosphate + L-Aspartate4-semialdehyde in the cytosol. L-Aspartate-4-semialdehyde:NADP+ oxidoreductase (phosphorylating) (EC 1.2.1.11), encoded by BAK48380.1.
- L-Homoserine + NAD ⇌ NADH + H+ + L-Aspartate4-semialdehyde in the cytosol. L-Homoserine:NAD+ oxidoreductase (EC 1.1.1.3), encoded by BAK46173.1 or BAK46917.1.
- NADP + L-Homoserine ⇌ NADPH + H+ + L-Aspartate4-semialdehyde in the cytosol. L-Homoserine:NADP+ oxidoreductase (EC 1.1.1.3), encoded by BAK46173.1 or BAK46917.1.
- Sarcosine + H2O + O2 → Formaldehyde + H2O2 + Glycine in the cytosol. Sarcosine:oxygen oxidoreductase (demethylating) (EC 1.5.3.1), encoded by BAK48440.1.
- H2O + Glycine + 5-10-Methylenetetrahydrofolate ⇌ Tetrahydrofolate + L-Serine in the cytosol. 5,10-Methylenetetrahydrofolate:glycine hydroxymethyltransferase (EC 2.1.2.1), encoded by BAK47641.1.
- L-Serine → Pyruvate + NH3 in the cytosol. L-serine ammonia-lyase (EC 4.2.1.13, 4.3.1.17, 4.3.1.19), encoded by BAK48047.1.
- Pyruvate + L-Serine ⇌ Hydroxypyruvate + L-Alanine in the cytosol. L-Serine:pyruvate aminotransferase (EC 2.6.1.51), encoded by BAK46897.1.
- L-Serine + Indoleglycerol phosphate → H2O + L-Tryptophan + Glyceraldehyde3-phosphate in the cytosol. L-serine hydro-lyase [adding 1-C-(indol-3-yl)glycerol 3-phosphate; L-tryptophan and glyceraldehyde-3-phosphate-forming] (EC 4.2.1.20), encoded by BAK48172.1 and BAK48173.1.
- ATP + L-Homoserine → O-Phospho-L-homoserine + ADP + H+ in the cytosol. ATP:L-homoserine O-phosphotransferase (EC 2.7.1.39), encoded by BAK46587.1.
- H2O + O-Phospho-L-homoserine → Phosphate + L-Threonine in the cytosol. O-phospho-L-homoserine phosphate-lyase (adding water;L-threonine-forming) (EC 4.2.3.1, 4.2.99.2), encoded by BAK48373.1.
- L-Threonine → 2-Oxobutyrate + NH3 in the cytosol. L-threonine ammonia-lyase (2-oxobutanoate-forming) (EC 4.3.1.19), encoded by BAK48047.1.
- phosphoserine + H2O → Phosphate + L-Serine in the cytosol. O-phospho-L-serine phosphohydrolase (EC 3.1.3.3), encoded by BAK46587.1.
- NAD + 3-Phosphoglycerate ⇌ 3-Phosphonooxypyruvate + NADH + H+ in the cytosol. 3-Phospho-D-glycerate:NAD+ 2-oxidoreductase (EC 1.1.1.95), encoded by BAK46354.1 or BAK48156.1 or BAK46468.1.
- 2-Oxoglutarate + phosphoserine ⇌ L-Glutamate + 3-Phosphonooxypyruvate in the cytosol. 3-Phosphoserine:2-oxoglutarate aminotransferase (EC 2.6.1.52), encoded by BAK48155.1.
- NAD + Choline ⇌ Betaine aldehyde + NADH + H+ in the cytosol. choline dehydrogenase (EC 1.1.1.1), encoded by BAK48399.1 or BAK46294.1 or BAK46575.1 or BAK48536.1 or BAK47221.1.

Genes: BAK48047.1, BAK48000.1, BAK47641.1, BAK48440.1, BAK46173.1, BAK46917.1, BAK48380.1, BAK46897.1, BAK46587.1, BAK48373.1, BAK46354.1, BAK48156.1, BAK46468.1, BAK48399.1, BAK46294.1, BAK46575.1, BAK48536.1, BAK47221.1, BAK48172.1, BAK48173.1, BAK48155.1